One subsystem of ecModel (SysBioChalmers/EnzymeConstrained_humanModels), a genome-scale metabolic model of Homo sapiens: 26 reactions and 16 genes.

- 2-amino-3-oxoadipate + H+ → pmet_HMR_4657 in the mitochondria. (arm), encoded by ALAS1 or CPNE7.
- 0.00030193 prot_P13196 [extracellular] + pmet_HMR_4657 [mitochondria] → 5-aminolevulinate [mitochondria] + CO2 [mitochondria]. (No1), encoded by ALAS1.
- 0.00030193 prot_Q9UBL6 [extracellular] + pmet_HMR_4657 [mitochondria] → 5-aminolevulinate [mitochondria] + CO2 [mitochondria]. (No2), encoded by CPNE7.
- 2 5-aminolevulinate [cytosol] + 7.8324e-05 prot_P13716 [extracellular] → H+ [cytosol] + 2 H2O [cytosol] + porphobilinogen [cytosol]. (No1), encoded by ALAD.
- H2O [cytosol] + 4 porphobilinogen [cytosol] + 0.0044444 prot_P08397 [extracellular] → 4 H+ [cytosol] + hydroxymethylbilane [cytosol] + 4 NH3 [cytosol]. (No1), encoded by HMBS.
- hydroxymethylbilane → H2O + uroporphyrinogen I in the cytosol. (reversible), no gene assigned.
- H2O + uroporphyrinogen I → hydroxymethylbilane in the cytosol. HMR 4771, no gene assigned.
- hydroxymethylbilane [cytosol] + 3.1211e-07 prot_P10746 [extracellular] → H2O [cytosol] + uroporphyrinogen III [cytosol]. (No1), encoded by UROS.
- 4 H+ [cytosol] + uroporphyrinogen III [cytosol] + 0.00087627 prot_P06132 [extracellular] → 4 CO2 [cytosol] + coproporphyrinogen III [cytosol]. (No1), encoded by UROD.
- coproporphyrinogen III [cytosol] + 2 H+ [cytosol] + O2 [cytosol] + 0.01634 prot_P36551 [extracellular] → 2 CO2 [cytosol] + 2 H2O [cytosol] + protoporphyrinogen IX [cytosol]. (No1), encoded by CPOX.
- 3 O2 [cytosol] + protoporphyrinogen IX [cytosol] + 0.0055556 prot_P50336 [extracellular] → 3 H2O2 [cytosol] + protoporphyrin [cytosol]. (No1), encoded by PPOX.
- 4 H+ [cytosol] + uroporphyrinogen I [cytosol] + 0.00087627 prot_P06132 [extracellular] → 4 CO2 [cytosol] + coproporphyrinogen I [cytosol]. (No1), encoded by UROD.
- 3 O2 [mitochondria] + protoporphyrinogen IX [mitochondria] + 0.0055556 prot_P50336 [extracellular] → 3 H2O2 [mitochondria] + protoporphyrin [mitochondria]. (No1), encoded by PPOX.
- Fe2+ [mitochondria] + protoporphyrin [mitochondria] + 0.0027778 prot_P22830 [extracellular] → 2 H+ [cytosol] + heme [mitochondria]. (No1), encoded by FECH.
- apocytochrome-C [mitochondria] + heme [mitochondria] + 1.5263e-07 prot_P53701 [extracellular] → cytochrome-C [mitochondria]. (No1), encoded by HCCS.
- biliverdin + H+ + NADH → pmet_HMR_4764 in the cytosol. (arm), encoded by BLVRB or BLVRA.
- pmet_HMR_4764 [cytosol] + 2.9301e-06 prot_P30043 [extracellular] → bilirubin [cytosol] + NAD+ [cytosol]. (No1), encoded by BLVRB.
- pmet_HMR_4764 [cytosol] + 2.9301e-06 prot_P53004 [extracellular] → bilirubin [cytosol] + NAD+ [cytosol]. (No2), encoded by BLVRA.
- biliverdin + H+ + NADPH → pmet_HMR_8634 in the cytosol. (arm), encoded by BLVRB or BLVRA.
- 2.9301e-06 prot_P30043 [extracellular] + pmet_HMR_8634 [cytosol] → bilirubin [cytosol] + NADP+ [cytosol]. (No1), encoded by BLVRB.
- 2.9301e-06 prot_P53004 [extracellular] + pmet_HMR_8634 [cytosol] → bilirubin [cytosol] + NADP+ [cytosol]. (No2), encoded by BLVRA.
- 4 Fe2+ + 4 H+ + O2 → pmet_HMR_3991 in the extracellular. (arm), encoded by HPS3 or FXN or FTH1.
- pmet_HMR_3991 + 0.0022002 prot_Q969F9 → 4 Fe3+ + 2 H2O in the extracellular. (No1), encoded by HPS3.
- ascorbate + 2 Fe3+ + 3.9911e-07 prot_Q53TN4 → dehydroascorbic acid + 2 Fe2+ + H+ in the extracellular. (No1), encoded by CYBRD1.
- pmet_HMR_3991 + 0.0022002 prot_Q16595 → 4 Fe3+ + 2 H2O in the extracellular. (No2), encoded by FXN.
- pmet_HMR_3991 + 0.0022002 prot_P02794 → 4 Fe3+ + 2 H2O in the extracellular. (No3), encoded by FTH1.

Genes: HPS3, FXN, FTH1, ALAS1, CPNE7, ALAD, HMBS, UROS, UROD, CPOX, PPOX, FECH, HCCS, BLVRB, BLVRA, CYBRD1

Subsystem: Porphyrin metabolism